632.0 (lanl/friendlyNets): Porphyrin and chlorophyll metabolism
Organism: Yersinia pestis
25 reactions and 18 genes.
The model file names no subsystems; reactions are grouped by the subsystem or pathway that their identifiers have in BiGG, VMH, KEGG or MetaCyc, so a group may be only a fragment of its pathway.

1. Uroporphyrinogen I carboxy-lyase (rxn03384_c0), EC 4.1.1.37
   UroporphyrinogenI + 4 H+ → CoproporphyrinogenI + 4 CO2  (cytosol)
   Genes: AJJ41480.1

2. 5-aminolevulinate hydro-lyase (adding 5-aminolevulinate and cyclizing; porphobilinogen-forming) (rxn00029_c0), EC 4.2.1.24
   2 5-Aminolevulinate → 2 H2O + H+ + Porphobilinogen  (cytosol)
   Genes: AJJ40684.1

3. porphobilinogen:(4-[2-carboxyethyl]-3-[carboxymethyl]pyrrol-2-yl)methyltransferase (hydrolysing) (rxn00060_c0), EC 2.5.1.61, 4.3.1.8
   4 Porphobilinogen + H2O → Hydroxymethylbilane + 4 NH3  (cytosol)
   Genes: AJJ40805.1

4. Hydroxymethylbilane hydro-lyase(cyclizing) (rxn02264_c0), EC 4.2.1.75
   Hydroxymethylbilane ⇌ UroporphyrinogenIII + H2O  (cytosol)
   Genes: AJJ41468.1

5. Uroporphyrinogen-III carboxy-lyase (rxn02288_c0), EC 4.1.1.37
   4 H+ + UroporphyrinogenIII → 4 CO2 + CoproporphyrinogenIII  (cytosol)
   Genes: AJJ41480.1

6. coproporphyrinogen-III:S-adenosyl-L-methionine oxidoreductase(decarboxylating) (rxn04704_c0), EC 1.3.98.3, 1.3.99.22
   CoproporphyrinogenIII + 2 S-Adenosyl-L-methionine → 2 5'-Deoxyadenosine + 2 CO2 + 2 L-Methionine + ProtoporphyrinogenIX  (cytosol)
   Genes: AJJ38307.1

7. Coproporphyrinogen:oxygen oxidoreductase(decarboxylating) (rxn02303_c0), EC 1.3.3.3
   O2 + 2 H+ + CoproporphyrinogenIII → 2 H2O + 2 CO2 + ProtoporphyrinogenIX  (cytosol)
   Genes: AJJ42125.1

8. S-Adenosyl-L-methionine:uroporphyrin-III C-methyltransferase (rxn02774_c0), EC 1.3.1.76
   Precorrin 2 + NAD ⇌ Sirohydrochlorin + NADH + 2 H+  (cytosol)
   Genes: AJJ41720.1 or AJJ39425.1

9. S-Adenosyl-L-methionine:uroporphyrin-III C-methyltransferase (rxn02056_c0), EC 4.99.1.4
   Siroheme + 2 H+ ⇌ Sirohydrochlorin + Fe2+  (cytosol)
   Genes: AJJ41720.1 or AJJ39425.1

10. Fe(II):oxygen oxidoreductase (rxn00056_c0), EC 1.16.3.1
   O2 + 4 H+ + 4 Fe2+ → 2 H2O + 4 fe3  (cytosol)
   Genes: AJJ38457.1

11. protoheme ferro-lyase (protoporphyrin-forming) (rxn00224_c0), EC 4.99.1.1
   Protoporphyrin + Fe2+ ⇌ Heme + 2 H+  (cytosol)
   Genes: AJJ42012.1 or AJJ40211.1

12. protoheme IX farnesyltransferase (rxn05120_c0), EC 2.5.1.-
   Heme + Farnesyldiphosphate + H2O → hemeO + PPi + H+  (cytosol)
   Genes: AJJ39268.1

13. (S)-4-Amino-5-oxopentanoate 4,5-aminomutase (rxn01629_c0), EC 5.4.3.8
   5-Aminolevulinate ⇌ L-Glutamate1-semialdehyde  (cytosol)
   Genes: AJJ40899.1

14. L-glutamate-semialdehyde: NADP+ oxidoreductase(L-glutamyl-tRNA(Glu)-forming) (rxn06591_c0), EC 1.2.1.70
   NADPH + H+ + L-Glutamyl-tRNA-Glu ⇌ NADP + L-Glutamate1-semialdehyde + tRNA-Glu  (cytosol)
   Genes: AJJ39187.1

15. L-Glutamate:tRNA(Glu) ligase (AMP-forming) (rxn06937_c0), EC 6.1.1.17, 6.1.1.24
   tRNA-Glu + ATP + L-Glutamate → L-Glutamyl-tRNA-Glu + PPi + AMP + H+  (cytosol)
   Genes: AJJ39978.1

16. cob(II)yrinic acid-a,c-diamide:FMN oxidoreductase (rxn11650_c0), EC 1.16.8.1
   2 Cob(II)yrinate diamide + FMNH2 ⇌ FMN + 3 H+ + 2 Cob(I)yrinate diamide  (cytosol)
   Genes: AJJ41356.1

17. ATP:cob(I)yrinic acid-a,c-diamide Cobeta-adenosyltransferase (rxn03535_c0), EC 2.5.1.17
   Cob(I)yrinate diamide + ATP + H+ → Triphosphate + Adenosyl cobyrinate diamide  (cytosol)
   Genes: AJJ40900.1

18. ATP:cobinamide Cobeta-adenosyltransferase (rxn05029_c0), EC 2.5.1.17
   Cobinamide + ATP + H+ → Triphosphate + Adenosyl cobinamide  (cytosol)
   Genes: AJJ40900.1

19. Adenosyl cobinamide kinase (rxn03536_c0), EC 2.7.1.156
   Adenosyl cobinamide + ATP → Adenosyl cobinamide phosphate + ADP + H+  (cytosol)
   Genes: AJJ41802.1

20. Adenosyl cobinamide phosphate guanyltransferase (rxn03537_c0), EC 2.7.7.62
   GTP + Adenosyl cobinamide phosphate → Adenosylcobinamide-GDP + PPi + H+  (cytosol)

21. Adenosylcobalamin 5'-phosphate synthase (rxn03538_c0), EC 2.7.8.26
   alpha-Ribazole + Adenosylcobinamide-GDP → H+ + GMP + Calomide  (cytosol)

22. rxn04413 (rxn04413_c0), EC 2.7.1.156
   GTP + Adenosyl cobinamide → GDP + H+ + Adenosyl cobinamide phosphate  (cytosol)
   Genes: AJJ41802.1

23. ATP:cob(I)alamin Co-beta-adenosyltransferase (rxn01084_c0), EC 2.5.1.17
   ATP + Cbl → Calomide + Triphosphate  (cytosol)
   Genes: AJJ40900.1

24. Nicotinate-nucleotide:dimethylbenzimidazole phospho-D-ribosyltransferase (rxn02897_c0), EC 2.4.2.21
   Nicotinate ribonucleotide + Dimethylbenzimidazole → H+ + Niacin + alpha-Ribazole 5'-phosphate  (cytosol)

25. alpha-ribazole 5-phosphate phosphatase (rxn03150_c0), EC 3.1.3.73
   alpha-Ribazole 5'-phosphate + H2O → alpha-Ribazole + Phosphate  (cytosol)